Path2Models BMID000000141511: Glycolysis / Gluconeogenesis
Organism: Lactococcus lactis subsp. cremoris (strain MG1363)
36 reactions and 40 genes.
The model assigns no subsystems; reactions are grouped by the KEGG pathway of their KEGG reaction, so a group may be only a fragment of its pathway. Arrows are two-way because the pipeline did not curate directions.

1. D-fructose-1,6-bisphosphate D-glyceraldehyde-3-phosphate-lyase (glycerone-phosphate-forming), EC 4.1.2.13
   D-fructofuranose 1,6-bisphosphate(4-) ⇌ D-glyceraldehyde 3-phosphate + glycerone phosphate  (intracellular)
   Genes: llmg_2167

2. D-glyceraldehyde-3-phosphate:NAD+ oxidoreductase (phosphorylating), EC 1.2.1.12, 1.2.1.13, 1.2.1.59
   H(+) + NADH(2-) + 3-phosphonato-D-glyceroyl phosphate(4-) ⇌ D-glyceraldehyde 3-phosphate + NAD(+) + phosphate  (intracellular)
   Genes: llmg_0530 or llmg_2539

3. D-glyceraldehyde-3-phosphate aldose-ketose-isomerase, EC 5.3.1.1
   glycerone phosphate ⇌ D-glyceraldehyde 3-phosphate  (intracellular)
   Genes: llmg_1424

4. D-glyceraldehyde-3-phosphate:NADP+ oxidoreductase (phosphorylating), EC 1.2.1.13, 1.2.1.59
   H(+) + 3-phosphonato-D-glyceroyl phosphate(4-) + NADPH ⇌ NADP(+) + D-glyceraldehyde 3-phosphate + phosphate  (intracellular)
   Genes: llmg_0530 or llmg_2539

5. Ethanol:NADP+ oxidoreductase, EC 1.1.1.1, 1.1.1.184, 1.1.1.191, 1.1.1.2, 1.1.1.21, 1.1.1.215, 1.1.1.263, 1.1.1.265, 1.1.1.283, 1.1.1.71, 1.1.1.72, 1.1.1.79, 1.1.1.91
   H(+) + NADPH + acetaldehyde ⇌ ethanol + NADP(+)  (intracellular)
   Genes: llmg_0955 or llmg_1991 or llmg_2432

6. ethanol:NAD+ oxidoreductase, EC 1.1.1.1, 1.1.1.6, 1.1.1.71, 1.1.1.78
   H(+) + NADH(2-) + acetaldehyde ⇌ ethanol + NAD(+)  (intracellular)
   Genes: llmg_0955 or llmg_1991 or llmg_2432

7. ethanol:cytochrome c oxidoreductase, EC 1.1.2.8
   2 H(+) + 2 ferrocytochrome c + acetaldehyde ⇌ 2 ferricytochrome c + ethanol  (intracellular)
   Genes: llmg_0955 or llmg_1991 or llmg_2432

8. ethanol:cytochrome c oxidoreductase, EC 1.1.2.7
   2 H(+) + 2 a reduced cytochrome cL + acetaldehyde ⇌ ethanol + 2 Cytochrome cL  (intracellular)
   Genes: llmg_0955 or llmg_1991 or llmg_2432

9. (S)-Lactate:NAD+ oxidoreductase, EC 1.1.1.27
   H(+) + NADH(2-) + pyruvate ⇌ (S)-lactate + NAD(+)  (intracellular)
   Genes: llmg_0392 or llmg_1120 or llmg_1429

10. enzyme N6-(dihydrolipoyl)lysine:NAD+ oxidoreductase, EC 1.8.1.4
   H(+) + NADH(2-) + Enzyme N6-(lipoyl)lysine ⇌ dihydrolipoylprotein + NAD(+)  (intracellular)
   Genes: llmg_0071 or llmg_0072 or llmg_0073 or llmg_0074

11. acetyl-CoA:enzyme N6-(dihydrolipoyl)lysine S-acetyltransferase, EC 2.3.1.12
   dihydrolipoylprotein + acetyl-CoA(4-) ⇌ CoA + [Dihydrolipoyllysine-residue acetyltransferase] S-acetyldihydrolipoyllysine  (intracellular)
   Genes: llmg_0072 or llmg_0071 or llmg_0073 or llmg_0074

12. R03270, EC 1.2.4.1
   H(+) + [Dihydrolipoyllysine-residue acetyltransferase] S-acetyldihydrolipoyllysine + Thiamine diphosphate ⇌ 2-Hydroxyethyl-ThPP + Enzyme N6-(lipoyl)lysine  (intracellular)
   Genes: llmg_0073 or llmg_0074 or llmg_0071 or llmg_0072

13. pyruvate:thiamin diphosphate acetaldehydetransferase (decarboxylating), EC 1.2.4.1, 2.2.1.6, 4.1.1.1
   H(+) + H(+) + pyruvate + Thiamine diphosphate ⇌ CO(2) + 2-Hydroxyethyl-ThPP  (intracellular)
   Genes: llmg_0073 or llmg_0074 or llmg_1278 or llmg_1279 or llmg_1309 or llmg_0071 or llmg_0072

14. pyruvate:ferredoxin 2-oxidoreductase (CoA-acetylating), EC 1.2.7.-, 1.2.7.1
   H(+) + CO(2) + reduced ferredoxin + acetyl-CoA(4-) ⇌ CoA + oxidized ferredoxin + pyruvate  (intracellular)
   Genes: llmg_0071 or llmg_0072 or llmg_0073 or llmg_0074 or llmg_0629 or llmg_0447

15. ATP:pyruvate 2-O-phosphotransferase, EC 2.7.1.40
   pyruvate + ATP ⇌ H(+) + ADP + phosphoenolpyruvate  (intracellular)
   Genes: llmg_1119

16. 2-phospho-D-glycerate hydro-lyase (phosphoenolpyruvate-forming), EC 4.2.1.11
   H2O + phosphoenolpyruvate ⇌ 2-phospho-D-glycerate  (intracellular)
   Genes: llmg_0617

17. 2-Phospho-D-glycerate 2,3-phosphomutase, EC 5.4.2.1, 5.4.2.4
   3-phospho-D-glycerate ⇌ 2-phospho-D-glycerate  (intracellular)
   Genes: llmg_0355 or llmg_1579 or llmg_1894 or llmg_1923

18. ATP:D-fructose-6-phosphate 1-phosphotransferase, EC 2.7.1.11
   H(+) + D-fructofuranose 1,6-bisphosphate(4-) + ADP ⇌ ATP + beta-D-fructofuranose 6-phosphate(2-)  (intracellular)
   Genes: llmg_1118 or llmg_0264

19. D-Fructose-1,6-bisphosphate 1-phosphohydrolase, EC 3.1.3.11
   H2O + D-fructofuranose 1,6-bisphosphate(4-) ⇌ beta-D-fructofuranose 6-phosphate(2-) + phosphate  (intracellular)
   Genes: llmg_0264 or llmg_1118

20. alpha-D-Glucose 6-phosphate ketol-isomerase, EC 5.3.1.9
   beta-D-fructofuranose 6-phosphate(2-) ⇌ alpha-D-glucose 6-phosphate(2-)  (intracellular)
   Genes: llmg_2448

21. alpha-D-Glucose 6-phosphate ketol-isomerase, EC 5.1.3.15, 5.3.1.9
   alpha-D-glucose 6-phosphate(2-) ⇌ beta-D-glucose 6-phosphate(2-)  (intracellular)
   Genes: llmg_2448

22. D-glucose-6-phosphate aldose-ketose-isomerase, EC 5.3.1.9
   beta-D-fructofuranose 6-phosphate(2-) ⇌ beta-D-glucose 6-phosphate(2-)  (intracellular)
   Genes: llmg_2448

23. ATP:beta-D-glucose 6-phosphotransferase, EC 2.7.1.1, 2.7.1.2
   H(+) + beta-D-glucose 6-phosphate(2-) + ADP ⇌ beta-D-glucose + ATP  (intracellular)
   Genes: llmg_2299

24. D-glucose 1-epimerase, EC 5.1.3.3
   beta-D-glucose ⇌ alpha-D-glucose  (intracellular)
   Genes: llmg_2236

25. ATP:alpha-D-glucose 6-phosphotransferase, EC 2.7.1.1, 2.7.1.2
   H(+) + alpha-D-glucose 6-phosphate(2-) + ADP ⇌ ATP + alpha-D-glucose  (intracellular)
   Genes: llmg_2299

26. alpha-D-Glucose 6-phosphate phosphohydrolase, EC 3.1.3.9
   H2O + alpha-D-glucose 6-phosphate(2-) ⇌ phosphate + alpha-D-glucose  (intracellular)
   Genes: llmg_2299

27. Polyphosphate:D-glucose 6-phosphotransferase, EC 2.7.1.63
   an oligophosphate + alpha-D-glucose ⇌ an oligophosphate + alpha-D-glucose 6-phosphate(2-)  (intracellular)
   Genes: llmg_2299

28. Polyphosphate:D-glucose 6-phosphotransferase, EC 2.7.1.63
   beta-D-glucose + an oligophosphate ⇌ an oligophosphate + beta-D-glucose 6-phosphate(2-)  (intracellular)
   Genes: llmg_2299

29. Arbutin 6-phosphate glucohydrolase, EC 3.2.1.86
   H2O + arbutin 6-phosphate ⇌ hydroquinone + beta-D-glucose 6-phosphate(2-)  (intracellular)
   Genes: llmg_0190 or llmg_0441 or llmg_0751 or llmg_0959 or llmg_0960 or llmg_1046 or llmg_1455 or llmg_1738

30. Salicin 6-phosphate glucohydrolase, EC 3.2.1.86
   H2O + salicin-6-phosphate ⇌ salicyl alcohol + beta-D-glucose 6-phosphate(2-)  (intracellular)
   Genes: llmg_0190 or llmg_0441 or llmg_0751 or llmg_0959 or llmg_0960 or llmg_1046 or llmg_1455 or llmg_1738

31. ADP:D-glucose 6-phosphotransferase, EC 2.7.1.147
   H(+) + AMP + beta-D-glucose 6-phosphate(2-) ⇌ beta-D-glucose + ADP  (intracellular)
   Genes: llmg_2299

32. ADP:D-glucose 6-phosphotransferase, EC 2.7.1.147
   H(+) + AMP + alpha-D-glucose 6-phosphate(2-) ⇌ ADP + alpha-D-glucose  (intracellular)
   Genes: llmg_2299

33. ADP:D-fructose-6-phosphate 1-phosphotransferase, EC 2.7.1.146
   H(+) + AMP + D-fructofuranose 1,6-bisphosphate(4-) ⇌ ADP + beta-D-fructofuranose 6-phosphate(2-)  (intracellular)
   Genes: llmg_0264 or llmg_1118

34. ATP:3-phospho-D-glycerate 1-phosphotransferase, EC 2.7.2.3
   3-phosphonato-D-glyceroyl phosphate(4-) + ADP ⇌ 3-phospho-D-glycerate + ATP  (intracellular)
   Genes: llmg_0253

35. Acetate:CoA ligase (AMP-forming), EC 6.2.1.1
   diphosphate(3-) + AMP + acetyl-CoA(4-) ⇌ CoA + acetate + ATP  (intracellular)
   Genes: llmg_0627

36. Acetate:CoA ligase (ADP-forming), EC 6.2.1.13
   CoA + acetate + ATP ⇌ acetyl-CoA(4-) + ADP + phosphate  (intracellular)
   Genes: llmg_0627

Genes: llmg_2167, llmg_0955, llmg_1991, llmg_2432, llmg_0073, llmg_0074, llmg_1278, llmg_1279, llmg_1309, llmg_0071, llmg_0072, llmg_0392, llmg_1120, llmg_1429, llmg_1119, llmg_0617, llmg_0355, llmg_1579, llmg_1894, llmg_1923, llmg_0530, llmg_2539, llmg_1424, llmg_1118, llmg_0264, llmg_2448, llmg_2299, llmg_2236, llmg_0253, llmg_0190, llmg_0441, llmg_0751, llmg_0959, llmg_0960, llmg_1046, llmg_1455, llmg_1738, llmg_0627, llmg_0629, llmg_0447